One subsystem of SRR9222398.asm1 (Gibbons-Lab/2021_microbiome_course_data), a genome-scale metabolic model of an organism or community that the file does not name: 3 reactions and 3 genes.
The model file names no subsystems; reactions are grouped by the subsystem or pathway that their identifiers have in BiGG, VMH, KEGG or MetaCyc, so a group may be only a fragment of its pathway.

1. Acetolactate synthase (step 2)
   2-(alpha-Hydroxyethyl)thiamine diphosphate + Pyruvate -> (S)-2-Acetolactate + Thiamine diphosphate  (cytosol)
   Genes: k141_151_66 or k141_151_67

2. Ketol-acid reductoisomerase
   (S)-2-Aceto-2-hydroxybutanoate -> (R)-3-Hydroxy-3-methyl-2-oxopentanoate  (cytosol)
   Genes: k141_151_68

3. Ketol-acid reductoisomerase, (R)-2,3-Dihydroxy-3-methylpentanoate forming
   (R)-3-Hydroxy-3-methyl-2-oxopentanoate + H+ + NADPH -> (R)-2,3-Dihydroxy-3-methylpentanoate + NADP+  (cytosol)
   Genes: k141_151_68

Subsystem: Amino acid metabolism: Valine, Leucine and Isoleucine biosynthesis